One subsystem of GCF_964063445.1_Pediococcus_parvulus_IOEB-8801_protein_gapfilled_noO2_appliedMedium (Shinzen31/models_gapfilled), a genome-scale metabolic model of an organism or community that the file does not name: 7 reactions and 4 genes.
The model file names no subsystems; reactions are grouped by the subsystem or pathway that their identifiers have in BiGG, VMH, KEGG or MetaCyc, so a group may be only a fragment of its pathway.

1. Maltodextrin glucosidase (maltotriose), EC 2.4.1.8, 3.2.1.20
   Amylotriose + H2O <=> D-Glucose + Maltose  (cytosol)
   Genes: WP_367365544.1

2. Maltose:phosphate 1-beta-D-glucosyltransferase, EC 2.4.1.8
   Phosphate + Maltose <=> beta-D-Glucose 1-phosphate + D-Glucose  (cytosol)
   Genes: WP_367371361.1

3. alpha,alpha-Trehalose:orthophosphate beta-D-glucosyltransferase, EC 2.4.1.64
   TRHL + Phosphate <=> D-Glucose + beta-D-Glucose 1-phosphate  (cytosol)
   Genes: WP_367371361.1

4. alpha,alpha-Trehalose-6-phosphate phosphoglucohydrolase, EC 3.2.1.122, 3.2.1.93
   H2O + Trehalose 6-phosphate <=> D-Glucose + D-glucose-6-phosphate  (cytosol)
   Genes: WP_367371262.1

5. beta-D-Glucose 1-phosphate 1,6-phosphomutase, EC 5.4.2.6
   beta-D-Glucose 1-phosphate <=> beta-D-Glucose 6-phosphate  (cytosol)
   Genes: WP_057784001.1

6. maltose glucohydrolase, EC 3.2.1.20
   H2O + Maltose => 2 D-Glucose  (cytosol)
   Genes: WP_367365544.1

7. rxn39960_c0
   Starch <=> TRHL  (cytosol)

Genes: WP_367371361.1, WP_367365544.1, WP_057784001.1, WP_367371262.1

Subsystem: Starch and sucrose metabolism